One subsystem of AAA028E20 (joshamilton/Hamilton_acI_2017), a genome-scale metabolic model of an organism or community that the file does not name: 5 reactions and 3 genes.
The model file names no subsystems; reactions are grouped by the subsystem or pathway that their identifiers have in BiGG, VMH, KEGG or MetaCyc, so a group may be only a fragment of its pathway.

1. Acetyl-CoA:L-homoserine O-acetyltransferase, EC 2.3.1.31
   L-Homoserine => O-Acetyl-L-homoserine  (cytosol)
   Genes: AAA028E20_CDS_1525

2. O-Acetyl-L-homoserine acetate-lyase (adding methanethiol)
   H2S2O3 + O-Acetyl-L-homoserine + trdrd => Acetate + Homocysteine + trdox  (cytosol)
   Genes: AAA028E20_CDS_1512

3. O-Acetyl-L-homoserine acetate-lyase (adding methanethiol), EC 2.5.1.49, 4.2.99.10
   O-Acetyl-L-homoserine => Acetate + Homocysteine  (cytosol)
   Genes: AAA028E20_CDS_1512

4. ATP:L-methione S-adenosyltransferase, EC 2.5.1.6
   ATP + L-Methionine => S-Adenosyl-L-methionine  (cytosol)
   Genes: AAA028E20_CDS_1210

5. O-Succinyl-L-homoserine succinate-lyase (adding cysteine), EC 2.5.1.-, 2.5.1.48
   O-Succinyl-L-homoserine => Succinate + Homocysteine  (cytosol)
   Genes: AAA028E20_CDS_1512

Subsystem: Cysteine and methionine metabolism